One subsystem of LPL_AU2 (Devlin-Moyer/macaw), a genome-scale metabolic model of Lactiplantibacillus plantarum WCFS1: 481 reactions and 373 genes (part 3 of 3).

reaction | equation | compartment | EC | gene rule | PMID
Methylenetetrahydrofolate dehydrogenase (NADP) | 5,10-Methylenetetrahydrofolate + Nicotinamide adenine dinucleotide phosphate <-> 5,10-Methenyltetrahydrofolate + Nicotinamide adenine dinucleotide phosphate - reduced | cytosol | 1.5.1.5 | lp_1599 | -
Glycine hydroxymethyltransferase, reversible | 5,6,7,8-Tetrahydrofolate + L-Serine <-> H2O + Glycine + 5,10-Methylenetetrahydrofolate | cytosol | 2.1.2.1 | lp_2375 | -
5 10 methylenetetrahydrofolatereductase  NADPH | 2 H+ + 5,10-Methylenetetrahydrofolate + Nicotinamide adenine dinucleotide phosphate - reduced -> Nicotinamide adenine dinucleotide phosphate + 5-Methyltetrahydrofolate | cytosol | 1.5.1.20 | lp_1374 | -
Methionine synthase | 5-Methyltetrahydrofolate + L-Homocysteine -> L-Methionine + 5,6,7,8-Tetrahydrofolate + H+ | cytosol | 2.1.1.13 | lp_1375 and lp_1374 | -
5'-nucleotidase (dTMP) | DTMP C10H13N2O8P + H2O -> Thymidine C10H14N2O5 + Phosphate | cytosol | 3.1.3.35, 3.1.3.5, 3.1.3.89 | lp_3400 | -
Thymidine kinase (ATP:thymidine) | ATP C10H12N5O13P3 + Thymidine C10H14N2O5 -> ADP C10H12N5O10P2 + DTMP C10H13N2O8P + H+ | cytosol | 2.7.1.145, 2.7.1.21 | lp_2379 | -
DTMP kinase | DTMP C10H13N2O8P + ATP C10H12N5O13P3 <-> DTDP C10H13N2O11P2 + ADP C10H12N5O10P2 | cytosol | 2.7.4.12, 2.7.4.13, 2.7.4.9 | lp_0703 | -
Nucleoside-diphosphate kinase (ATP:dTDP) | ATP C10H12N5O13P3 + DTDP C10H13N2O11P2 <-> ADP C10H12N5O10P2 + DTTP C10H13N2O14P3 | cytosol | 2.7.4.6 | lp_0242 | -
DCMP deaminase | H+ + H2O + DCMP C9H12N3O7P <-> DUMP C9H11N2O8P + Ammonium | cytosol | 3.5.4.12 | lp_2130 | -
Uridylate kinase (dUMP) | ATP C10H12N5O13P3 + DUMP C9H11N2O8P <-> ADP C10H12N5O10P2 + DUDP C9H11N2O11P2 | cytosol | 2.7.4.13, 2.7.4.4, 2.7.4.9 | lp_2053 | -
Adenine deaminase | H+ + H2O + Adenine -> Ammonium + Hypoxanthine | cytosol | 3.5.4.2 | lp_3334 | -
S-ribosylhomocysteine cleavage enzyme | S-Ribosyl-L-homocysteine -> 4,5-dihydroxy-2,3-pentanedione + L-Homocysteine | cytosol | 4.4.1.21 | lp_0774 | -
5 methyltetrahydropteroyltriglutamate homocysteine S methyltransferase | L-Homocysteine + 5 Methyltetrahydropteroyltri L glutamate C25H36N8O12 -> L-Methionine + Tetrahydropteroyltri L glutamate C24H34N8O12 | cytosol | 2.1.1.14 | lp_1375 | -
Cystathionine beta synthase | L-Homocysteine + L-Serine -> H2O + L-Cystathionine | cytosol | 4.2.1.22 | lp_0256 | -
Hydroxypyruvate reductase (NADH) | Hydroxypyruvate + H+ + Nicotinamide adenine dinucleotide - reduced -> Nicotinamide adenine dinucleotide + (R)-Glycerate | cytosol | 1.1.1.26, 1.1.1.29, 1.1.1.81 | lp_0785 | -
Biotin acetyl CoA carboxylase ligase | Biotin + H+ + ATP C10H12N5O13P3 -> Diphosphate + Biotinyl 5 AMP C20H27N7O9PS | cytosol | 6.2.1.11, 6.3.4.10, 6.3.4.11 | (lp_0337) or (lp_0854) | -
Methylmalonate-semialdehyde dehydrogenase (malonic semialdehyde) | Coenzyme A + Malonate semialdehyde + Nicotinamide adenine dinucleotide -> CO2 + Nicotinamide adenine dinucleotide - reduced + Acetyl-CoA | cytosol | 1.2.1, 1.2.1.18, 1.2.1.27 | lp_3092 | -
Deoxyguanylate kinase (dGMP:ATP) | ATP C10H12N5O13P3 + DGMP C10H12N5O7P <-> ADP C10H12N5O10P2 + DGDP C10H12N5O10P2 | cytosol | 2.7.4.12, 2.7.4.13, 2.7.4.8 | lp_1612 | -
Nucleoside-diphosphate kinase (ATP:dGDP) | ATP C10H12N5O13P3 + DGDP C10H12N5O10P2 <-> ADP C10H12N5O10P2 + DGTP C10H12N5O13P3 | cytosol | 2.7.4.6 | lp_0242 | -
Ribonucleoside triphosphate reductase  GTP | Reduced thioredoxin + GTP C10H12N5O14P3 -> H2O + DGTP C10H12N5O13P3 + Oxidized thioredoxin | cytosol | 1.17.4.2 | (lp_2932) or (lp_2673) | -
Sucrose hydrolyzing enzyme | H2O + Sucrose C12H22O11 -> D-Fructose + D-Glucose | cytosol | 2.4.1.10, 2.4.1.4, 2.4.1.9 | (lp_0187) or (lp_0263) | -
Hexokinase (D-fructose:ATP) | ATP C10H12N5O13P3 + D-Fructose -> ADP C10H12N5O10P2 + D-Fructose 6-phosphate + H+ | cytosol | 2.7.1.1, 2.7.1.4 | (lp_3637) or (lp_0184) | -
Hexokinase (D-glucose:ATP) | ATP C10H12N5O13P3 + D-Glucose -> H+ + ADP C10H12N5O10P2 + D-Glucose 6-phosphate | cytosol | 2.7.1.1, 2.7.1.2 | lp_1573 | -
Glucose 6-phosphate dehydrogenase | D-Glucose 6-phosphate + Nicotinamide adenine dinucleotide phosphate <-> Nicotinamide adenine dinucleotide phosphate - reduced + 6-phospho-D-glucono-1,5-lactone + H+ | cytosol | 1.1.1.363, 1.1.1.49 | lp_2681 | -
6-phosphogluconolactonase | 6-phospho-D-glucono-1,5-lactone + H2O -> 6-Phospho-D-gluconate + H+ | cytosol | 3.1.1.31 | lp_2219 | -
Phosphogluconate dehydrogenase | 6-Phospho-D-gluconate + Nicotinamide adenine dinucleotide phosphate -> CO2 + Nicotinamide adenine dinucleotide phosphate - reduced + D-Ribulose 5-phosphate | cytosol | 1.1.1.351, 1.1.1.44 | (lp_1251) or (lp_1541) | -
3,4-Dihydroxy-2-butanone-4-phosphate synthase | D-Ribulose 5-phosphate -> 3,4-dihydroxy-2-butanone 4-phosphate + Formate + H+ | cytosol | 4.1.99.12 | lp_1437 | -
Riboflavin synthase | 4-(1-D-Ribitylamino)-5-aminouracil + 3,4-dihydroxy-2-butanone 4-phosphate -> 6,7-Dimethyl-8-(1-D-ribityl)lumazine + 2 H2O + Phosphate | cytosol | 2.5.1.78, 2.5.1.9 | lp_1438 and lp_1436 | -
Riboflavin synthase | 2 6,7-Dimethyl-8-(1-D-ribityl)lumazine -> Riboflavin C17H20N4O6 + 4-(1-D-Ribitylamino)-5-aminouracil | cytosol | 2.5.1.9 | lp_1438 and lp_1436 | -
Flavin reductase | H+ + Nicotinamide adenine dinucleotide phosphate - reduced + Riboflavin C17H20N4O6 -> Reduced riboflavin + Nicotinamide adenine dinucleotide phosphate | cytosol | 1.5.1.30, 1.5.1.41 | (lp_0062) or (lp_2590) or (lp_2968) or (lp_0829) | -
Flavin reductase (NAD) | Nicotinamide adenine dinucleotide - reduced + Riboflavin C17H20N4O6 + H+ -> Reduced riboflavin + Nicotinamide adenine dinucleotide | cytosol | 1.5.1.36, 1.5.1.41 | (lp_0062) or (lp_2590) or (lp_2968) | -
Riboflavin kinase | ATP C10H12N5O13P3 + Riboflavin C17H20N4O6 -> H+ + FMN C17H19N4O9P + ADP C10H12N5O10P2 | cytosol | 2.7.1.26 | (lp_0850) or (lp_2031) | -
FMN reductase | FMN C17H19N4O9P + H+ + Nicotinamide adenine dinucleotide phosphate - reduced -> Reduced FMN + Nicotinamide adenine dinucleotide phosphate | cytosol | 1.5.1.-, 1.5.1.38, 1.5.1.39 | (lp_0055) or (lp_3125) or (lp_0952) or (lp_1113) or (lp_2733) or (lp_2732) or (lp_0244) or (lp_3491) or (lp_0127) or (lp_1425) or (lp_1424) or (lp_3244) | -
FMN adenylyltransferase | ATP C10H12N5O13P3 + FMN C17H19N4O9P + H+ -> Flavin adenine dinucleotide oxidized + Diphosphate | cytosol | 2.7.7.2 | (lp_0850) or (lp_2031) | -
FMN reductase | FMN C17H19N4O9P + H+ + Nicotinamide adenine dinucleotide - reduced -> Reduced FMN + Nicotinamide adenine dinucleotide | cytosol | 1.5.1.-, 1.5.1.36, 1.5.1.39 | lp_1350 | -
Ribulose 5-phosphate 3-epimerase | D-Ribulose 5-phosphate <-> D-Xylulose 5-phosphate | cytosol | 5.1.3.1 | lp_1621 | -
L-ribulose-phosphate 4-epimerase | L-Ribulose 5-phosphate <-> D-Xylulose 5-phosphate | cytosol | 5.1.3.4 | lp_3555 | -
Ribose-5-phosphate isomerase | Alpha-D-Ribose 5-phosphate <-> D-Ribulose 5-phosphate | cytosol | 5.3.1.6 | lp_0602 | -
Glucose 6 phosphate isomerase | D-Glucose 6-phosphate <-> Beta D glucose 6 phosphate C6H11O9P | cytosol | 5.1.3.15, 5.3.1.9 | lp_2502 | -
Glucose-6-phosphate phosphatase | H2O + D-Glucose 6-phosphate -> D-Glucose + Phosphate | cytosol | 3.1.3.58, 3.1.3.9 | (lp_3567) or (lp_3630) or (lp_0441) or (lp_2965) or (lp_2595) | -
Ribonucleoside-diphosphate reductase (ADP) | ADP C10H12N5O10P2 + Reduced thioredoxin -> Oxidized thioredoxin + H2O + DADP C10H12N5O9P2 | cytosol | 1.17.4.1 | lp_0692 and lp_0693 | -
2-dehydropantoate 2-reductase | 2-Dehydropantoate + H+ + Nicotinamide adenine dinucleotide phosphate - reduced -> Nicotinamide adenine dinucleotide phosphate + (R)-Pantoate | cytosol | 1.1.1.169 | (lp_2532) or (lp_2788) | -
Methylmalonate-semialdehyde dehydrogenase (propanol) | Nicotinamide adenine dinucleotide + Propanal + Coenzyme A <-> Nicotinamide adenine dinucleotide - reduced + Propanoyl-CoA + H+ | cytosol | 1.2.1.87 | lp_3092 | -
Phosphate acetyltransferase | Phosphate + Propanoyl-CoA -> Coenzyme A + Propanoyl phosphate | cytosol | 2.3.1.222, 2.3.1.8 | lp_0807 | -
Propionate kinase | ADP C10H12N5O10P2 + Propanoyl phosphate <-> ATP C10H12N5O13P3 + Propionate (n-C3:0) | cytosol | 2.7.2.15 | (lp_0210) or (lp_2242) or (lp_0310) | -
Enoyl-[acyl-carrier-protein] reductase (NADH) (n-C14:1) | Nicotinamide adenine dinucleotide - reduced + H+ + Trans-3-cis-7-myristoleoyl-[acyl-carrier protein] -> Nicotinamide adenine dinucleotide + Cis-tetradec-7-enoyl-[acyl-carrier protein] (n-C14:1) | cytosol | 1.3.1.9 | lp_0912 | -
Maltodextrin glucosidase (maltotriose) | H2O + Maltotriose C18H32O16 -> D-Glucose + Maltose C12H22O11 | cytosol | 3.2.1.20 | lp_0263 | -
Enoyl-[acyl-carrier-protein] reductase (NADH) (n-C18:0) | H+ + Nicotinamide adenine dinucleotide - reduced + Trans-octadec-2-enoyl-[acyl-carrier protein] -> Nicotinamide adenine dinucleotide + Octadecanoyl-ACP (n-C18:0ACP) | cytosol | 1.3.1.9 | (lp_0912) or (lp_1681) | -
1-octadecanoyl-sn-glycerol 3-phosphate O-acyltransferase (n-C18:0) | 1-octadecanoyl-sn-glycerol 3-phosphate + Octadecanoyl-ACP (n-C18:0ACP) -> 1,2-dioctadecanoyl-sn-glycerol 3-phosphate + Acyl carrier protein | cytosol | 2.3.1.51 | lp_2060 | -
Glycerol-3-phosphate acyltransferase (C18:0) | Octadecanoyl-ACP (n-C18:0ACP) + Glycerol 3-phosphate -> Acyl carrier protein + 1-octadecanoyl-sn-glycerol 3-phosphate | cytosol | 2.3.1.15 | lp_1628 | -
Gluconokinase | ATP C10H12N5O13P3 + D-Gluconate -> 6-Phospho-D-gluconate + ADP C10H12N5O10P2 + H+ | cytosol | 2.7.1.12 | lp_1250 | -
Hydroxyethylthiazole kinase | 4-Methyl-5-(2-hydroxyethyl)-thiazole + ATP C10H12N5O13P3 -> ADP C10H12N5O10P2 + 4-Methyl-5-(2-phosphoethyl)-thiazole + H+ | cytosol | 2.7.1.50 | lp_0113 | -
Thiamine-phosphate diphosphorylase | H+ + 2-Methyl-4-amino-5-hydroxymethylpyrimidine diphosphate + 4-Methyl-5-(2-phosphoethyl)-thiazole -> Diphosphate + Thiamin monophosphate | cytosol | 2.5.1.3 | lp_0115 | -
1D-myo-Inositol 4-phosphate phosphohydrolase | H2O + 1D-myo-Inositol 4-phosphate -> Myo-Inositol + Phosphate | cytosol | 3.1.3.25 | lp_2147 | -
Inositol 2-dehydrogenase | Myo-Inositol + Nicotinamide adenine dinucleotide -> 2-Inosose + H+ + Nicotinamide adenine dinucleotide - reduced | cytosol | 1.1.1.18 | lp_3606 | -
Sulfite reductase (NADPH2) | 3 Nicotinamide adenine dinucleotide phosphate - reduced + Sulfite + 5 H+ -> 3 H2O + 3 Nicotinamide adenine dinucleotide phosphate + Hydrogen sulfide | cytosol | 1.8.1.2 | (lp_1477) or (lp_2794) | -
Beta-fructofuranosidase | H2O + Sucrose 6-phosphate -> D-Fructose + D-Glucose 6-phosphate | cytosol | 3.2.1.26 | lp_0187 | -
B-galactosidase | H2O + Lactose C12H22O11 -> D-Glucose + D-Galactose | cytosol | 3.2.1.108, 3.2.1.23 | lp_3469 | -
Galactokinase | ATP C10H12N5O13P3 + D-Galactose <-> H+ + Alpha-D-Galactose 1-phosphate + ADP C10H12N5O10P2 | cytosol | 2.7.1.6 | lp_3482 | -
1-pyrroline-5-carboxylate dehydrogenase | 2 H2O + 1-Pyrroline-5-carboxylate + Nicotinamide adenine dinucleotide -> H+ + L-Glutamate + Nicotinamide adenine dinucleotide - reduced | cytosol | 1.2.1.88, 1.5.1.12 | lp_3092 | -
Pantothenate kinase | (R)-Pantothenate + ATP C10H12N5O13P3 -> D-4'-Phosphopantothenate + H+ + ADP C10H12N5O10P2 | cytosol | 2.7.1.33 | (lp_1562) or (lp_0913) | -
Alpha-ribazole 5-phosphate phosphatase | N1-(5-Phospho-alpha-D-ribosyl)-5,6-dimethylbenzimidazole + H2O -> N1-(alpha-D-ribosyl)-5,6-dimethylbenzimidazole + Phosphate | cytosol | 3.1.3.73 | (lp_2170) or (lp_0971) | -
Betaine-aldehyde dehydrogenase | Betaine aldehyde + Nicotinamide adenine dinucleotide + H2O -> 2 H+ + Glycine betaine + Nicotinamide adenine dinucleotide - reduced | cytosol | 1.2.1.8 | lp_3092 | -
Nicotinamide-nucleotide adenylyltransferase | ATP C10H12N5O13P3 + H+ + NMN C11H14N2O8P -> Nicotinamide adenine dinucleotide + Diphosphate | cytosol | 2.7.7.1, 2.7.7.18 | lp_1530 | -
D-glycero-D-manno-hepose 1-phosphate adenyltransferase | ATP C10H12N5O13P3 + D-Glycero-D-manno-heptose 1-phosphate + H+ -> ADP-D-glycero-D-manno-heptose + Diphosphate | cytosol | 2.7.7.70 | lp_0267 | -
ADP-D-glycero-D-manno-heptose epimerase | ADP-D-glycero-D-manno-heptose -> ADP-L-glycero-D-manno-heptose | cytosol | 5.1.3.20 | (lp_2105) or (lp_1200) | -
Mevalonate kinase  atp | R Mevalonate C6H11O4 + ATP C10H12N5O13P3 -> H+ + ADP C10H12N5O10P2 + R 5 Phosphomevalonate C6H10O7P | cytosol | 2.7.1.36 | lp_1735 | -
Succinyl-diaminopimelate desuccinylase | H2O + N-Succinyl-LL-2,6-diaminoheptanedioate -> LL-2,6-Diaminoheptanedioate + Succinate | cytosol | 3.5.1.18 | (lp_1923) or (lp_1321) or (lp_2855) or (lp_0488) | -
Diaminopimelate epimerase | LL-2,6-Diaminoheptanedioate <-> Meso-2,6-Diaminoheptanedioate | cytosol | 5.1.1.7 | lp_2185 | -
Diaminopimelate decarboxylase | H+ + Meso-2,6-Diaminoheptanedioate -> CO2 + L-Lysine | cytosol | 4.1.1.20 | lp_1713 | -
5'-nucleotidase (dCMP) | DCMP C9H12N3O7P + H2O -> Deoxycytidine + Phosphate | cytosol | 3.1.3.5, 3.1.3.89 | lp_3400 | -
Glycine-cleavage complex | Nicotinamide adenine dinucleotide + Dihydrolipolprotein H2S2X -> H+ + Lipoylprotein S2X + Nicotinamide adenine dinucleotide - reduced | cytosol | 1.8.1.4 | lp_2151 | -
Adenylate kinase | AMP C10H12N5O7P + ATP C10H12N5O13P3 <-> 2 ADP C10H12N5O10P2 | cytosol | 2.7.4.3 | lp_1058 | -
Ribonucleoside-diphosphate reductase (GDP) | Reduced thioredoxin + GDP C10H12N5O11P2 -> DGDP C10H12N5O10P2 + H2O + Oxidized thioredoxin | cytosol | 1.17.4.1 | lp_0692 and lp_0693 | -
Enoyl-[acyl-carrier-protein] reductase (NADH) (n-C4:0) | But-2-enoyl-[acyl-carrier protein] + H+ + Nicotinamide adenine dinucleotide - reduced -> Butyryl-ACP (n-C4:0ACP) + Nicotinamide adenine dinucleotide | cytosol | 2.3.1.- | (lp_0912) or (lp_1681) | -
Galactitol-1-phosphate dehydrogenase | Nicotinamide adenine dinucleotide + Galactitol 1-phosphate <-> Nicotinamide adenine dinucleotide - reduced + H+ + D-Tagatose 6-phosphate | cytosol | 1.1.1.251, 1.1.1. | lp_3545 | -
Phosphofructokinase | ATP C10H12N5O13P3 + D-Tagatose 6-phosphate -> ADP C10H12N5O10P2 + H+ + D-Tagatose 1,6-biphosphate | cytosol | 2.7.1.11, 2.7.1.144, 2.7.1.56 | (lp_2096) or (lp_1898) | -
Mevalonate kinase  gtp | GTP C10H12N5O14P3 + R Mevalonate C6H11O4 -> GDP C10H12N5O11P2 + R 5 Phosphomevalonate C6H10O7P + H+ | cytosol | 2.7.1.36 | lp_1735 | -
Methylthioadenosine nucleosidase | 5-Methylthioadenosine + H2O -> 5-Methylthio-D-ribose + Adenine | cytosol | 3.2.2.16, 3.2.2.9 | lp_2181 | -
Nicotinate-nucleotide adenylyltransferase | ATP C10H12N5O13P3 + H+ + Nicotinate D-ribonucleotide <-> Deamino-NAD+ + Diphosphate | cytosol | 2.7.7.1, 2.7.7.18 | lp_1530 | -
NAD synthase (nh3) | Deamino-NAD+ + Ammonium + ATP C10H12N5O13P3 -> H+ + Diphosphate + AMP C10H12N5O7P + Nicotinamide adenine dinucleotide | cytosol | 6.3.1.5, 6.3.5.1 | lp_0566 | -
Phosphomannomutase | D-Mannose 1-phosphate <-> D-Mannose 6-phosphate | cytosol | 5.4.2.8 | (lp_0764) or (lp_0820) | -
4 carboxymuconolactone decarboxylase | 4-Carboxymuconolactone -> CO2 + H+ + 5-Oxo-4,5-dihydrofuran-2-acetate | cytosol | 4.1.1.44 | lp_2852 | -
Enoyl-[acyl-carrier-protein] reductase (NADH) (n-C12:1) | H+ + Trans-3-cis-5-dodecenoyl-[acyl-carrier protein] + Nicotinamide adenine dinucleotide - reduced -> Cis-dodec-5-enoyl-[acyl-carrier protein] (n-C12:1) + Nicotinamide adenine dinucleotide | cytosol | 1.3.1.9 | lp_0912 | -
Cytidine kinase (GTP) | Cytidine + GTP C10H12N5O14P3 -> CMP C9H12N3O8P + GDP C10H12N5O11P2 + H+ | cytosol | 2.7.1.213, 2.7.1.48 | lp_1562 | -
L-arabinose isomerase | L-Arabinose <-> L-Ribulose | cytosol | 5.3.1.4, 5.3.1.5 | lp_3554 | -
L-ribulokinase (L-ribulose) | ATP C10H12N5O13P3 + L-Ribulose -> H+ + ADP C10H12N5O10P2 + L-Ribulose 5-phosphate | cytosol | 2.7.1.16 | lp_3556 | -
Alcohol dehydrogenase (methanol) | Methanol + Nicotinamide adenine dinucleotide <-> Nicotinamide adenine dinucleotide - reduced + Formaldehyde + H+ | cytosol | 1.1.1.244 | lp_3578 | -
Aldehyde dehydrogenase  formaldehyde  NAD | Nicotinamide adenine dinucleotide + H2O + Formaldehyde -> Formate + 2 H+ + Nicotinamide adenine dinucleotide - reduced | cytosol | 1.2.1.46 | (lp_0047) or (lp_3092) or (lp_2873) or (lp_1665) or (lp_3054) | -
Thiamine diphosphokinase | ATP C10H12N5O13P3 + Thiamin -> Thiamine diphosphate + AMP C10H12N5O7P + H+ | cytosol | 2.7.6.2 | lp_1622 | -
Folate reductase | Folate + Nicotinamide adenine dinucleotide phosphate - reduced -> 7,8-Dihydrofolate + Nicotinamide adenine dinucleotide phosphate | cytosol | 1.5.1.3 | lp_1869 | -
L-serine deaminase | L-Serine -> Ammonium + Pyruvate | cytosol | 4.3.1.15, 4.3.1.17, 4.3.1.19 | lp_0505 and lp_0506 | -
L-Lactate dehydrogenase (menaquinone) | Menaquinone 8 + L-Lactate -> Menaquinol 8 + Pyruvate | cytosol | 1.1.2.3 | lp_3586 | -
Raffinose hydrolyzing enzyme | H2O + Raffinose C18H32O16 -> Melibiose C12H22O11 + D-Fructose | cytosol | 3.2.1.26 | lp_0187 | -
Enoyl-[acyl-carrier-protein] reductase (NADH) (n-C16:1) | H+ + Trans-3-cis-9-palmitoleoyl-[acyl-carrier protein] + Nicotinamide adenine dinucleotide - reduced -> Cis-hexadec-9-enoyl-[acyl-carrier protein] (n-C16:1) + Nicotinamide adenine dinucleotide | cytosol | 1.3.1.9 | lp_0912 | -
1-hexadec-7-enoyl-sn-glycerol 3-phosphate O-acyltransferase (n-C16:1) | 1-hexadec-9-enoyl-sn-glycerol 3-phosphate + Cis-hexadec-9-enoyl-[acyl-carrier protein] (n-C16:1) -> Acyl carrier protein + 1,2-dihexadec-9-enoyl-sn-glycerol 3-phosphate | cytosol | 2.3.1.51 | lp_2060 | -
Glycerol-3-phosphate acyltransferase (C16:1) | Glycerol 3-phosphate + Cis-hexadec-9-enoyl-[acyl-carrier protein] (n-C16:1) -> Acyl carrier protein + 1-hexadec-9-enoyl-sn-glycerol 3-phosphate | cytosol | 2.3.1.15 | lp_1628 | -
Oxoglutarate dehydrogenase (dihydrolipoamide S-succinyltransferase) | Coenzyme A + S Succinyldihydrolipoamide C12H20NO4S2 <-> Succinyl-CoA + Dihydrolipoamide C8H17NOS2 | cytosol | 2.3.1.61 | lp_2152 | -
Pyruvate dehydrogenase (dihydrolipoamide dehydrogenase) reversible | Nicotinamide adenine dinucleotide + Dihydrolipoamide C8H17NOS2 -> H+ + Nicotinamide adenine dinucleotide - reduced + Lipoamide C8H15NOS2 | cytosol | 1.8.1, 1.8.1.4 | lp_2151 | -
Homoserine O-succinyltransferase | L-Homoserine + Succinyl-CoA -> Coenzyme A + O-Succinyl-L-homoserine | cytosol | 2.3.1.46 | lp_2537 | -
Tetrahydrodipicolinate succinylase | Succinyl-CoA + 2,3,4,5-Tetrahydrodipicolinate + H2O -> Coenzyme A + N-Succinyl-2-L-amino-6-oxoheptanedioate | cytosol | 2.3.1.117 | lp_2264 | -
Betaine-aldehyde dehydrogenase | Betaine aldehyde + H2O + Nicotinamide adenine dinucleotide phosphate -> 2 H+ + Glycine betaine + Nicotinamide adenine dinucleotide phosphate - reduced | cytosol | 1.2.1.8 | lp_3092 | -
GTP cyclohydrolase I | H2O + GTP C10H12N5O14P3 -> 2-Amino-4-hydroxy-6-(erythro-1,2,3-trihydroxypropyl)dihydropteridine triphosphate + H+ + Formate | cytosol | 3.5.4.16 | lp_3297 | -
Acyl-CoA dehydrogenase (hexanoyl-CoA) | H+ + Trans-Hex-2-enoyl-CoA + Nicotinamide adenine dinucleotide - reduced -> Nicotinamide adenine dinucleotide + Hexanoyl-CoA (n-C6:0CoA) | cytosol | 1.3.1.44 | lp_0163 | -
Sulfate adenyltransferase | Sulfate + ATP C10H12N5O13P3 + GTP C10H12N5O14P3 + H2O -> Diphosphate + Adenosine 5'-phosphosulfate + GDP C10H12N5O11P2 + Phosphate | cytosol | 2.7.7.4 | lp_2119 | -
Adenylyl-sulfate kinase | Adenosine 5'-phosphosulfate + ATP C10H12N5O13P3 -> H+ + ADP C10H12N5O10P2 + 3'-Phosphoadenylyl sulfate | cytosol | 2.7.1.25 | (lp_2107) or (lp_1198) or (lp_1379) | -
Orotate phosphoribosyltransferase | Orotidine 5'-phosphate + Diphosphate <-> 5-Phospho-alpha-D-ribose 1-diphosphate + Orotate C5H3N2O4 | cytosol | 2.4.2.10 | lp_2697 | -
ATP phosphoribosyltransferase | ATP C10H12N5O13P3 + 5-Phospho-alpha-D-ribose 1-diphosphate -> Diphosphate + 1-(5-Phosphoribosyl)-ATP | cytosol | 2.4.2.17 | lp_2560 | -
Phosphoribosyl-ATP pyrophosphatase | 1-(5-Phosphoribosyl)-ATP + H2O -> H+ + Diphosphate + 1-(5-Phosphoribosyl)-AMP | cytosol | 3.6.1.31 | (lp_2553) or (lp_2552) | -
Phosphoribosyl-AMP cyclohydrolase | H2O + 1-(5-Phosphoribosyl)-AMP -> 1-(5-Phosphoribosyl)-5-[(5-phosphoribosylamino)methylideneamino]imidazole-4-carboxamide | cytosol | 3.5.4.19 | lp_2553 | -
1-(5-phosphoribosyl)-5-[(5-phosphoribosylamino)methylideneamino)imidazole-4-carboxamide isomerase | 1-(5-Phosphoribosyl)-5-[(5-phosphoribosylamino)methylideneamino]imidazole-4-carboxamide <-> 5-[(5-phospho-1-deoxyribulos-1-ylamino)methylideneamino]-1-(5-phosphoribosyl)imidazole-4-carboxamide | cytosol | 5.3.1.16 | lp_2556 | -
Phosphoribosylpyrophosphate synthetase | ATP C10H12N5O13P3 + Alpha-D-Ribose 5-phosphate <-> AMP C10H12N5O7P + H+ + 5-Phospho-alpha-D-ribose 1-diphosphate | cytosol | 2.7.6.1 | (lp_0471) or (lp_2166) | -
Enoyl-[acyl-carrier-protein] reductase (NADH) (n-C18:1) | H+ + Trans-3-cis-11-vacceoyl-[acyl-carrier protein] + Nicotinamide adenine dinucleotide - reduced -> Nicotinamide adenine dinucleotide + Cis-octadec-11-enoyl-[acyl-carrier protein] (n-C18:1) | cytosol | 1.3.1.9 | lp_0912 | -
Glycerol-3-phosphate acyltransferase (C18:1) | Glycerol 3-phosphate + Cis-octadec-11-enoyl-[acyl-carrier protein] (n-C18:1) -> 1-octadec-11-enoyl-sn-glycerol 3-phosphate + Acyl carrier protein | cytosol | 2.3.1.15 | lp_1628 | -
1-octadec-7-enoyl-sn-glycerol 3-phosphate O-acyltransferase (n-C18:1) | 1-octadec-11-enoyl-sn-glycerol 3-phosphate + Cis-octadec-11-enoyl-[acyl-carrier protein] (n-C18:1) -> 1,2-dioctadec-11-enoyl-sn-glycerol 3-phosphate + Acyl carrier protein | cytosol | 2.3.1.51 | lp_2060 | -
Cytosine deaminase | Cytosine + H+ + H2O -> Ammonium + Uracil | cytosol | 3.5.4.1 | lp_0696 | -
5'-nucleotidase (AMP) | AMP C10H12N5O7P + H2O -> Adenosine + Phosphate | cytosol | 3.1.3.5 | lp_3400 | -
Adenosine kinase | Adenosine + ATP C10H12N5O13P3 -> AMP C10H12N5O7P + ADP C10H12N5O10P2 + H+ | cytosol | 2.7.1.20, 2.7.1.74 | (lp_1011) or (lp_1329) | -
Adenosine deaminase | Adenosine + H+ + H2O -> Inosine + Ammonium | cytosol | 3.5.4.4 | lp_0696 | -
Inosine hydrolase | Inosine + H2O -> D-Ribose + Hypoxanthine | cytosol | 3.2.2.1, 3.2.2.2, 3.2.2.8 | (lp_2591) or (lp_0363) or (lp_3615) | -
5-amino-6-(5-phosphoribosylamino)uracil reductase | Nicotinamide adenine dinucleotide phosphate - reduced + 5-Amino-6-(5'-phosphoribosylamino)uracil + H+ -> 5-Amino-6-(5'-phosphoribitylamino)uracil + Nicotinamide adenine dinucleotide phosphate | cytosol | 1.1.1.193 | lp_1438 and lp_1436 | -
Pyrimidine phosphatase | 5-Amino-6-(5'-phosphoribitylamino)uracil + H2O -> 4-(1-D-Ribitylamino)-5-aminouracil + Phosphate | cytosol | 3.1.3.-, 3.1.3.104 | lp_1438 and lp_1436 | -
D sorbitol dehydrogenase  D fructose producing | Nicotinamide adenine dinucleotide + D-Sorbitol -> D-Fructose + H+ + Nicotinamide adenine dinucleotide - reduced | cytosol | 1.1.1.14, 1.1.1.15 | lp_3545 | -
ATP:cytidine 5'-phosphotransferase | ATP C10H12N5O13P3 + Cytidine -> ADP C10H12N5O10P2 + CMP C9H12N3O8P + H+ | cytosol | 2.7.1.213, 2.7.1.48 | lp_1562 | -
Dihydroxyacetone kinase | ATP C10H12N5O13P3 + Dihydroxyacetone -> ADP C10H12N5O10P2 + Dihydroxyacetone phosphate + H+ | cytosol | 2.7.1.29 | (lp_0168) or (lp_1103) | -
Dihydroneopterin aldolase reversible | Dihydroneopterin <-> 6-hydroxymethyl dihydropterin + Glycolaldehyde | cytosol | 4.1.2.25 | lp_3299 | -
6-hydroxymethyl-dihydropterin pyrophosphokinase | 6-hydroxymethyl dihydropterin + ATP C10H12N5O13P3 -> 6-hydroxymethyl-dihydropterin pyrophosphate + AMP C10H12N5O7P + H+ | cytosol | 2.7.6.3 | lp_3298 | -
Dihydropteroate synthase | 4-Aminobenzoate + 6-hydroxymethyl-dihydropterin pyrophosphate -> Dihydropteroate + Diphosphate | cytosol | 2.5.1.15 | lp_3294 | -
Glucose-1-phosphate adenylyltransferase | ATP C10H12N5O13P3 + D-Glucose 1-phosphate + H+ -> ADPglucose C16H23N5O15P2 + Diphosphate | cytosol | 2.7.7.27 | (lp_0021) or (lp_0022) or (lp_0022 and lp_0021) or (lp_0757) | -
Glycogen synthase (ADPGlc) | ADPglucose C16H23N5O15P2 -> ADP C10H12N5O10P2 + Glycogen C6H10O5 + H+ | cytosol | 2.4.1.21 | lp_0023 and lp_0020 | -
Hydroxymethylpyrimidine kinase (ATP) | ATP C10H12N5O13P3 + 4-Amino-5-hydroxymethyl-2-methylpyrimidine -> 4-Amino-2-methyl-5-phosphomethylpyrimidine + ADP C10H12N5O10P2 + H+ | cytosol | 2.7.1.49 | lp_0114 | -
Phosphomethylpyrimidine kinase | ATP C10H12N5O13P3 + 4-Amino-2-methyl-5-phosphomethylpyrimidine -> 2-Methyl-4-amino-5-hydroxymethylpyrimidine diphosphate + ADP C10H12N5O10P2 | cytosol | 2.7.4.7 | lp_0114 | -
Ribonucleoside triphosphate reductase  ATP | Reduced thioredoxin + ATP C10H12N5O13P3 -> DATP C10H12N5O12P3 + H2O + Oxidized thioredoxin | cytosol | 1.17.4.2 | (lp_2932) or (lp_2673) | -
Pyrroline-5-carboxylate reductase | Nicotinamide adenine dinucleotide phosphate - reduced + 2 H+ + 1-Pyrroline-5-carboxylate -> Nicotinamide adenine dinucleotide phosphate + L-Proline | cytosol | 1.5.1.2 | lp_0561 | -
Nucleoside-diphosphate kinase (ATP:GDP) | ATP C10H12N5O13P3 + GDP C10H12N5O11P2 <-> GTP C10H12N5O14P3 + ADP C10H12N5O10P2 | cytosol | 2.7.4.6 | (lp_1897) or (lp_0242) | -
Adenylate kinase (Inorganic triphosphate) | AMP C10H12N5O7P + Inorganic triphosphate <-> Diphosphate + ADP C10H12N5O10P2 | cytosol | 2.7.4.3 | lp_1058 | -
5'-nucleotidase (dGMP) | DGMP C10H12N5O7P + H2O -> Deoxyguanosine + Phosphate | cytosol | 3.1.3.5, 3.1.3.89 | lp_3400 | -
Hydroxymethylglutaryl CoA reductase | Coenzyme A + 2 Nicotinamide adenine dinucleotide phosphate + R Mevalonate C6H11O4 <-> 2 H+ + 2 Nicotinamide adenine dinucleotide phosphate - reduced + Hydroxymethylglutaryl CoA C27H39N7O20P3S | cytosol | 1.1.1.34 | lp_0447 | -
1,4-dihydroxy-2-naphthoate octaprenyltransferase | 1,4-Dihydroxy-2-naphthoate + H+ + All-trans-Octaprenyl diphosphate -> Diphosphate + 2-Demethylmenaquinol 8 + CO2 | cytosol | 2.5.1.74 | (lp_1546) or (lp_1135) or (lp_1715) | -
5 formethyltetrahydrofolate cyclo ligase | 5-Formyltetrahydrofolate + ATP C10H12N5O13P3 -> 5,10-Methenyltetrahydrofolate + Phosphate + ADP C10H12N5O10P2 | cytosol | 6.3.3.2 | lp_1570 | -
Methylmalonate semialdehyde dehydrogenase | 2-Methyl-3-oxopropanoate + Nicotinamide adenine dinucleotide + Coenzyme A -> Nicotinamide adenine dinucleotide - reduced + Propanoyl-CoA + CO2 | cytosol | 1.2.1.27 | lp_3092 | -
L-Lactate dehydrogenase (ubiquinone) | Ubiquinone-8 + L-Lactate -> Ubiquinol-8 + Pyruvate | cytosol | 1.1.2.3 | lp_3586 | -
Alanine racemase | L-Alanine <-> D-Alanine | cytosol | 5.1.1.1 | lp_0523 | -
D-alanine-D-alanine ligase (reversible) | 2 D-Alanine + ATP C10H12N5O13P3 <-> ADP C10H12N5O10P2 + D-Alanyl-D-alanine + H+ + Phosphate | cytosol | 6.3.2.4 | lp_2345 | -
UDP-N-acetylmuramoyl-L-alanyl-D-glutamyl-L-lysyl-D-alanyl-D-alanine synthetase (gamma-glutamate) | UDP-N-acetylmuramoyl-L-alanyl-gamma-D-glutamyl-L-lysine + D-Alanyl-D-alanine + ATP C10H12N5O13P3 -> ADP C10H12N5O10P2 + Phosphate + UDP-N-acetylmuramoyl-L-alanyl-gamma-D-glutamyl-L-lysyl-D-alanyl-D-alanine | cytosol | 6.3.2.10 | lp_0518 | -
Phospho-N-acetylmuramoyl-pentapeptide-transferase (gamma-glutamate) | Undecaprenyl phosphate + UDP-N-acetylmuramoyl-L-alanyl-gamma-D-glutamyl-L-lysyl-D-alanyl-D-alanine -> Undecaprenyl-diphospho-N-acetylmuramoyl-L-alanyl-gamma-D-glutamyl-L-lysyl-D-alanyl-D-alanine + UMP C9H11N2O9P | cytosol | 2.7.8.13 | lp_2199 | -
UDP-N-acetylmuramoyl-L-alanyl-D-glutamyl-meso-2,6-diaminopimeloyl-D-alanyl-D-alanine synthetase | D-Alanyl-D-alanine + UDP-N-acetylmuramoyl-L-alanyl-D-gamma-glutamyl-meso-2,6-diaminopimelate + ATP C10H12N5O13P3 -> H+ + Phosphate + ADP C10H12N5O10P2 + UDP-N-acetylmuramoyl-L-alanyl-D-glutamyl-meso-2,6-diaminopimeloyl-D-alanyl-D-alanine | cytosol | 6.3.2.10 | lp_0518 | -
Phospho-N-acetylmuramoyl-pentapeptide-transferase (meso-2,6-diaminopimelate) | UDP-N-acetylmuramoyl-L-alanyl-D-glutamyl-meso-2,6-diaminopimeloyl-D-alanyl-D-alanine + Undecaprenyl phosphate -> UMP C9H11N2O9P + Undecaprenyl-diphospho-N-acetylmuramoyl-L-alanyl-D-glutamyl-meso-2,6-diaminopimeloyl-D-alanyl-D-alanine | cytosol | 2.7.8.13 | lp_2199 | -
UDP N acetylmuramoyl L alanyl D glutamyl L lysyl D alanyl D alanine synthetase alpha glutamate | D-Alanyl-D-alanine + ATP C10H12N5O13P3 + UDP-N-acetylmuramoyl-L-alanyl-D-glutamyl-L-lysine -> Phosphate + UDP-N-acetylmuramoyl-L-alanyl-D-glutamyl-L-lysyl-D-alanyl-D-alanine + ADP C10H12N5O10P2 | cytosol | 6.3.2.10 | lp_0518 | -
Phospho N acetylmuramoyl pentapeptide transferase alpha glutamate | UDP-N-acetylmuramoyl-L-alanyl-D-glutamyl-L-lysyl-D-alanyl-D-alanine + Undecaprenyl phosphate -> UMP C9H11N2O9P + Undecaprenyl-diphospho-N-acetylmuramoyl-L-alanyl-D-glutamyl-L-lysyl-D-alanyl-D-alanine | cytosol | 2.7.8.13 | lp_2199 | -
Glycerol kinase | ATP C10H12N5O13P3 + Glycerol -> ADP C10H12N5O10P2 + Glycerol 3-phosphate + H+ | cytosol | 2.7.1.30 | (lp_0370) or (lp_0834) | -
Pyrroline-5-carboxylate reductase(nadh) | 1-Pyrroline-5-carboxylate + 2 H+ + Nicotinamide adenine dinucleotide - reduced -> Nicotinamide adenine dinucleotide + L-Proline | cytosol | 1.5.1.2, 1.5.99.8 | lp_0561 | -
Orotidine-5'-phosphate decarboxylase | H+ + Orotidine 5'-phosphate -> CO2 + UMP C9H11N2O9P | cytosol | 4.1.1.23 | lp_2698 | -
Maltodextrin glucosidase (maltopentaose) | Maltopentaose + H2O -> D-Glucose + Maltotetraose | cytosol | 3.2.1.20, 3.2.1.74 | lp_0263 | -
Sulfate adenylyltransferase | H+ + ATP C10H12N5O13P3 + Sulfate -> Adenosine 5'-phosphosulfate + Diphosphate | cytosol | 2.7.7.4 | lp_1378 | -
Ferrochelatase | Fe2+ + Protoporphyrin -> 2 H+ + Protoheme C34H30FeN4O4 | cytosol | 4.99.1.1 | lp_1296 | -
1D-myo-Inositol 3-phosphate phosphohydrolase | H2O + 1D-myo-Inositol 3-phosphate -> Phosphate + Myo-Inositol | cytosol | 3.1.3.25 | lp_2147 | -
Myo-inositol 1-phosphatase | 1D-myo-Inositol 1-phosphate + H2O -> Myo-Inositol + Phosphate | cytosol | 3.1.3.25 | lp_2147 | -
Phosphoglycolate phosphatase | 2-Phosphoglycolate + H2O -> Glycolate C2H3O3 + Phosphate | cytosol | 3.1.3.18 | lp_3078 | -
Glycolate oxidase | Glycolate C2H3O3 + O2 -> Glyoxylate + Hydrogen peroxide | cytosol | 1.1.3.15 | lp_0291 | -
5-Methylcytosine aminohydrolase | H+ + 5-Methylcytosine + H2O <-> Ammonium + Thymine C5H6N2O2 | cytosol | 3.5.4.1 | lp_0696 | -
NAD kinase | Nicotinamide adenine dinucleotide + ATP C10H12N5O13P3 -> H+ + ADP C10H12N5O10P2 + Nicotinamide adenine dinucleotide phosphate | cytosol | 2.7.1.23 | lp_2222 | -
Homoserine dehydrogenase (NADPH) | L-Homoserine + Nicotinamide adenine dinucleotide phosphate <-> L-Aspartate 4-semialdehyde + H+ + Nicotinamide adenine dinucleotide phosphate - reduced | cytosol | 1.1.1.3 | (lp_0571) or (lp_2535) | -
Homoserine dehydrogenase  NADH   irreversible | L-Aspartate 4-semialdehyde + Nicotinamide adenine dinucleotide - reduced + H+ <-> L-Homoserine + Nicotinamide adenine dinucleotide | cytosol | 1.1.1.3 | (lp_0571) or (lp_2535) | -
Homoserine kinase | ATP C10H12N5O13P3 + L-Homoserine -> ADP C10H12N5O10P2 + H+ + O-Phospho-L-homoserine | cytosol | 2.7.1.39 | lp_0572 | -
Threonine synthase | O-Phospho-L-homoserine + H2O -> Phosphate + L-Threonine | cytosol | 4.2.3.1 | lp_2758 | -
Threonine aldolase | L-Threonine -> Acetaldehyde + Glycine | cytosol | 4.1.2.48, 4.1.2.5 | lp_2375 | -
Deoxyadenosine kinase | ATP C10H12N5O13P3 + Deoxyadenosine -> ADP C10H12N5O10P2 + DAMP C10H12N5O6P + H+ | cytosol | 2.7.1.145, 2.7.1.74, 2.7.1.76 | (lp_1011) or (lp_1329) | -
5'-nucleotidase (dAMP) | H2O + DAMP C10H12N5O6P -> Phosphate + Deoxyadenosine | cytosol | 3.1.3.5, 3.1.3.89 | lp_3400 | -

Subsystem: map01100